# Metabolic pathways - Cryptococcus gattii (part 8 of 8)
KEGG pathway cgi01100
Organism: Cryptococcus gattii (Eukaryotes > Fungi > Basidiomycetes > Tremellomycetes)
Projected from a reference pathway through KEGG orthologs, so not all of it need apply to this organism.

## Further reactions
- O-Acetyl-L-homoserine <=> L-Homoserine. Acetyl-CoA + L-Homoserine <=> CoA + O-Acetyl-L-homoserine (R01776, EC 2.3.1.31). Catalysed by homoserine O-acetyltransferase/O-succinyltransferase: CGB_D2090W.
- D-Glucosamine <=> D-Glucosamine 6-phosphate. ATP + D-Glucosamine <=> ADP + D-Glucosamine 6-phosphate (R01961, EC 2.7.1.1). Catalysed by hexokinase: CGB_B4490C, CGB_L1450C.
- O-Acetyl-L-homoserine <=> L-Homocysteine. O-Acetyl-L-homoserine + Thiosulfate + Thioredoxin + H+ <=> L-Homocysteine + Sulfite + Thioredoxin disulfide + Acetate (R02026). Catalysed by cystathionine gamma-synthase: CGB_C1710W.
- Imidazole-4-acetaldehyde <=> Imidazole-4-acetate. Imidazole-4-acetaldehyde + NAD+ + H2O <=> Imidazole-4-acetate + NADH + H+ (R04065, EC 1.2.1.3). Catalysed by aldehyde dehydrogenase (NAD+): CGB_D1930W, CGB_D4470W, CGB_F1340C, CGB_M0210C; aldehyde dehydrogenase family 7 member A1: CGB_A8240C.
- N-Methylhistamine <=> Methylimidazole acetaldehyde. N-Methylhistamine + H2O + Oxygen <=> Methylimidazole acetaldehyde + Ammonia + Hydrogen peroxide (R04674, EC 1.4.3.4). Catalysed by monoamine oxidase: CGB_D1100W.
- Nicotinamide-beta-riboside <=> Nicotinamide D-ribonucleotide. Nicotinamide D-ribonucleotide + H2O <=> Nicotinamide-beta-riboside + Orthophosphate (R02323, EC 3.1.3.5). Catalysed by 5'-nucleotidase: CGB_F1220C.
- Nicotinamide D-ribonucleotide <=> NAD+. NAD+ + H2O <=> AMP + Nicotinamide D-ribonucleotide (R00103, EC 3.6.1.22). Catalysed by NAD+ diphosphatase: CGB_G4210W.
- Nicotinamide D-ribonucleotide <=> NAD+. ATP + Nicotinamide D-ribonucleotide <=> Diphosphate + NAD+ (R00137, EC 2.7.7.1, 2.7.7.18). Catalysed by nicotinamide mononucleotide adenylyltransferase: CGB_F6340C; nicotinamide-nucleotide adenylyltransferase: CGB_E1540W.
- Nicotinamide-beta-riboside <=> Nicotinamide D-ribonucleotide. ATP + Nicotinamide-beta-riboside <=> ADP + Nicotinamide D-ribonucleotide (R02324, EC 2.7.1.22). Catalysed by nicotinamide/nicotinate riboside kinase: CGB_H1730W.
- L-Rhamnofuranose <=> L-Rhamnono-1,4-lactone. L-Rhamnofuranose + NAD+ <=> L-Rhamnono-1,4-lactone + NADH + H+ (R03942, EC 1.1.1.173). Catalysed by L-rhamnose 1-dehydrogenase: CGB_A0020C.
- L-Rhamnonate <=> 2-Dehydro-3-deoxy-L-rhamnonate. L-Rhamnonate <=> 2-Dehydro-3-deoxy-L-rhamnonate + H2O (R03774, EC 4.2.1.90). Catalysed by L-rhamnonate dehydratase: CGB_A0030W.
- Deoxycytidine <=> Deoxyuridine. Deoxycytidine + H2O <=> Deoxyuridine + Ammonia (R02485, EC 3.5.4.5). Catalysed by cytidine deaminase: CGB_C7270W.
- Deoxyuridine <=> dUMP. dUMP + H2O <=> Deoxyuridine + Orthophosphate (R02102, EC 3.1.3.5, 3.1.3.89). Catalysed by 5'-nucleotidase: CGB_F1220C; 5'-deoxynucleotidase: CGB_D7680C.
- (R)-Lactaldehyde <=> Methylglyoxal. (R)-Lactaldehyde + NAD+ <=> Methylglyoxal + NADH + H+ (R02527, EC 1.1.1.79). Catalysed by glyoxylate/hydroxypyruvate reductase: CGB_C4210C.
- (R)-S-Lactoylglutathione <=> Methylglyoxal. (R)-S-Lactoylglutathione <=> Glutathione + Methylglyoxal (R02530, EC 4.4.1.5). Catalysed by lactoylglutathione lyase: CGB_H4430C.
- N-Trimethyl-2-aminoethylphosphonate <=> CMP-N-trimethyl-2-aminoethylphosphonate. CTP + N-Trimethyl-2-aminoethylphosphonate <=> Diphosphate + CMP-N-trimethyl-2-aminoethylphosphonate (R02590, EC 2.7.7.15). Catalysed by choline-phosphate cytidylyltransferase: CGB_A4190W.
- beta-D-Fructose 6-phosphate <=> alpha-D-Glucose 6-phosphate. alpha-D-Glucose 6-phosphate <=> beta-D-Fructose 6-phosphate (R02740, EC 5.3.1.9). Catalysed by glucose-6-phosphate isomerase: CGB_A2080W.
- 2-Deoxy-D-ribose 5-phosphate <=> Deoxyribose. 2-Deoxy-D-ribose 5-phosphate + ADP <=> Deoxyribose + ATP (R02750, EC 2.7.1.15). Catalysed by ribokinase: CGB_E3280W.
- XTP <=> Xanthosine 5'-phosphate. XTP + H2O <=> Xanthosine 5'-phosphate + Diphosphate (R02720, EC 3.6.1.66). Catalysed by XTP/dITP diphosphohydrolase: CGB_B3480C.
- 5-Hydroxyindoleacetaldehyde <=> Serotonin. Serotonin + H2O + Oxygen <=> 5-Hydroxyindoleacetaldehyde + Ammonia + Hydrogen peroxide (R02908, EC 1.4.3.4). Catalysed by monoamine oxidase: CGB_D1100W.
- Pantetheine <=> Pantetheine 4'-phosphate. ATP + Pantetheine <=> ADP + Pantetheine 4'-phosphate (R02971, EC 2.7.1.33). Catalysed by type II pantothenate kinase: CGB_C7120C.
- Leukotriene B4 <=> Leukotriene A4. Leukotriene A4 + H2O <=> Leukotriene B4 (R03057, EC 3.3.2.6). Catalysed by leukotriene-A4 hydrolase: CGB_E6170W.
- O-Acetyl-L-homoserine <=> L-Cystathionine. O-Acetyl-L-homoserine + L-Cysteine <=> L-Cystathionine + Acetate (R03217, EC 2.5.1.48). Catalysed by cystathionine gamma-synthase: CGB_C1710W.
- 4-Trimethylammoniobutanal <=> 4-Trimethylammoniobutanoate. 4-Trimethylammoniobutanal + NAD+ + H2O <=> 4-Trimethylammoniobutanoate + NADH + H+ (R03283, EC 1.2.1.3). Catalysed by aldehyde dehydrogenase (NAD+): CGB_D1930W, CGB_D4470W, CGB_F1340C, CGB_M0210C; aldehyde dehydrogenase family 7 member A1: CGB_A8240C.
- 4-Trimethylammoniobutanoate <=> Carnitine. 4-Trimethylammoniobutanoate + 2-Oxoglutarate + Oxygen <=> Carnitine + Succinate + CO2 (R02397, EC 1.14.11.1). Catalysed by gamma-butyrobetaine dioxygenase: CGB_A3650W.
- Pseudouridine <=> Pseudouridine 5'-phosphate. ATP + Pseudouridine <=> ADP + Pseudouridine 5'-phosphate (R03315, EC 2.7.1.83). Catalysed by pseudouridylate synthase / pseudouridine kinase: CGB_L3090C.
- N6,N6,N6-Trimethyl-L-lysine <=> (3S)-3-Hydroxy-N6,N6,N6-trimethyl-L-lysine. N6,N6,N6-Trimethyl-L-lysine + 2-Oxoglutarate + Oxygen <=> (3S)-3-Hydroxy-N6,N6,N6-trimethyl-L-lysine + Succinate + CO2 (R03451, EC 1.14.11.8). Catalysed by trimethyllysine dioxygenase: CGB_F2360C.
- 2-Hydroxyglutarate <=> 2-Oxoglutarate. 2-Hydroxyglutarate + FAD <=> 2-Oxoglutarate + FADH2 (R03534, EC 1.1.99.2). Catalysed by 2-hydroxyglutarate dehydrogenase: CGB_A7510W.
- Cyanate <=> Carbamate. Cyanate + H+ + HCO3- <=> CO2 + Carbamate (R03546, EC 4.2.1.104). Catalysed by cyanate lyase: CGB_D7640W.
- Carbamate <=> Carbamoyl phosphate. ATP + Carbamate <=> ADP + Carbamoyl phosphate (R01395, EC 6.3.5.5). Catalysed by carbamoyl-phosphate synthase large subunit: CGB_M1380W; carbamoyl-phosphate synthase small subunit: CGB_D3280C; carbamoyl-phosphate synthase / aspartate carbamoyltransferase: CGB_A6470C.
- Glutaminyl-tRNA <=> L-Glutamine. ATP + L-Glutamine + tRNA(Gln) <=> AMP + Diphosphate + Glutaminyl-tRNA (R03652, EC 6.1.1.18). Catalysed by glutaminyl-tRNA synthetase: CGB_B0770W.
- 2-Dehydro-3-deoxy-L-fuconate <=> L-Fuconate. L-Fuconate <=> 2-Dehydro-3-deoxy-L-fuconate + H2O (R03688, EC 4.2.1.68). Catalysed by L-fuconate dehydratase: CGB_B6680W.
- Aminoacetone <=> Methylglyoxal. Aminoacetone + H2O + Oxygen <=> Methylglyoxal + Ammonia + Hydrogen peroxide (R02529, EC 1.4.3.21, 1.4.3.4). Catalysed by monoamine oxidase: CGB_D1100W; primary-amine oxidase: CGB_D2000W, CGB_G5250W.
- Phylloquinone <=> Phylloquinol. Phylloquinone + NADH + H+ <=> Phylloquinol + NAD+ (R03816, EC 1.6.5.2). Catalysed by NAD(P)H dehydrogenase (quinone): CGB_A1740W.
- Tryparedoxin <=> Tryparedoxin disulfide. 2'-Deoxyribonucleoside diphosphate + Tryparedoxin disulfide + H2O <=> Ribonucleoside diphosphate + Tryparedoxin (R08363, EC 1.17.4.1). Catalysed by ribonucleoside-diphosphate reductase subunit M1: CGB_E4330W; ribonucleoside-diphosphate reductase subunit M2: CGB_K1260W, CGB_K2480W.
- Protein lysine <=> Protein N6-methyl-L-lysine. Protein lysine + S-Adenosyl-L-methionine <=> Protein N6-methyl-L-lysine + S-Adenosyl-L-homocysteine (R03875, EC 2.1.1.354, 2.1.1.355, 2.1.1.357, 2.1.1.359, 2.1.1.360). Catalysed by [histone H3]-lysine9 N-trimethyltransferase SUV39H: CGB_L0430W; [histone H3]-lysine4 N-trimethyltransferase SETD1: CGB_D6310C; [histone H3]-lysine79 N-trimethyltransferase: CGB_K1580W; [histone H3]-lysine36 N-dimethyltransferase SETMAR: CGB_L0600C; [histone H3]-lysine36 N-trimethyltransferase: CGB_G1260C.
- Protein N6-methyl-L-lysine <=> Protein N6,N6-dimethyl-L-lysine. S-Adenosyl-L-methionine + Protein N6-methyl-L-lysine <=> S-Adenosyl-L-homocysteine + Protein N6,N6-dimethyl-L-lysine (R04866, EC 2.1.1.354, 2.1.1.355, 2.1.1.357, 2.1.1.359, 2.1.1.360, 2.1.1.362). Catalysed by [histone H3]-lysine9 N-trimethyltransferase SUV39H: CGB_L0430W; [histone H3]-lysine4 N-trimethyltransferase SETD1: CGB_D6310C; [histone H3]-lysine79 N-trimethyltransferase: CGB_K1580W; [histone H4]-N-methyl-L-lysine20 N-methyltransferase: CGB_C5580C; [histone H3]-lysine36 N-dimethyltransferase SETMAR: CGB_L0600C; [histone H3]-lysine36 N-trimethyltransferase: CGB_G1260C.
- Protein N6,N6-dimethyl-L-lysine <=> Protein N6,N6,N6-trimethyl-L-lysine. S-Adenosyl-L-methionine + Protein N6,N6-dimethyl-L-lysine <=> S-Adenosyl-L-homocysteine + Protein N6,N6,N6-trimethyl-L-lysine (R04867, EC 2.1.1.354, 2.1.1.355, 2.1.1.359, 2.1.1.360). Catalysed by [histone H3]-lysine9 N-trimethyltransferase SUV39H: CGB_L0430W; [histone H3]-lysine4 N-trimethyltransferase SETD1: CGB_D6310C; [histone H3]-lysine79 N-trimethyltransferase: CGB_K1580W; [histone H3]-lysine36 N-trimethyltransferase: CGB_G1260C.
- Glutaminyl-tRNA <=> L-Glutamyl-tRNA(Gln). Glutaminyl-tRNA + L-Glutamate + Orthophosphate + ADP <=> L-Glutamyl-tRNA(Gln) + L-Glutamine + ATP + H2O (R03905, EC 6.3.5.7). Catalysed by aspartyl-tRNA(Asn)/glutamyl-tRNA(Gln) amidotransferase subunit A: CGB_I2120W; aspartyl-tRNA(Asn)/glutamyl-tRNA(Gln) amidotransferase subunit B: CGB_G6150C.
- 3-Hydroxyisovaleryl-CoA <=> 3-Methylcrotonyl-CoA. 3-Hydroxyisovaleryl-CoA <=> 3-Methylcrotonyl-CoA + H2O (R04137, EC 4.2.1.17). Catalysed by enoyl-CoA hydratase: CGB_H0630W.
- Globoside <=> alpha-D-Galactosyl-(1->4)-beta-D-galactosyl-(1->4)-beta-D-glucosyl-(1<->1)-ceramide. alpha-D-Galactosyl-(1->4)-beta-D-galactosyl-(1->4)-beta-D-glucosyl-(1<->1)-ceramide + N-Acetyl-D-galactosamine <=> Globoside + H2O (R04184, EC 3.2.1.52). Catalysed by hexosaminidase: CGB_F1600C.
- (2S,3S)-3-Hydroxy-2-methylbutanoyl-CoA <=> 2-Methylacetoacetyl-CoA. (2S,3S)-3-Hydroxy-2-methylbutanoyl-CoA + NAD+ <=> 2-Methylacetoacetyl-CoA + NADH + H+ (R04203, EC 1.1.1.35). Catalysed by 3-hydroxyacyl-CoA dehydrogenase: CGB_C5470W, CGB_H3430C, CGB_L0200C.
- (2S,3S)-3-Hydroxy-2-methylbutanoyl-CoA <=> 2-Methylbut-2-enoyl-CoA. (2S,3S)-3-Hydroxy-2-methylbutanoyl-CoA <=> 2-Methylbut-2-enoyl-CoA + H2O (R04204, EC 4.2.1.17). Catalysed by enoyl-CoA hydratase: CGB_H0630W.
- 2-Methylbut-2-enoyl-CoA <=> (S)-2-Methylbutanoyl-CoA. (S)-2-Methylbutanoyl-CoA + Acceptor <=> 2-Methylbut-2-enoyl-CoA + Reduced acceptor (R03172, EC 1.3.8.5, 1.3.8.7). Catalysed by acyl-CoA dehydrogenase: CGB_D8360C, CGB_K3730W; short-chain 2-methylacyl-CoA dehydrogenase: CGB_N2320C.
- CMP-2-aminoethylphosphonate <=> Diacylglyceryl-2-aminoethylphosphonate. CMP-2-aminoethylphosphonate + 1,2-Diacyl-sn-glycerol <=> CMP + Diacylglyceryl-2-aminoethylphosphonate (R04920, EC 2.7.8.1). Catalysed by ethanolaminephosphotransferase: CGB_F0130C.
- O-1-Alk-1-enyl-2-acyl-sn-glycero-3-phosphoethanolamine <=> 1-Alkenyl-2-acylglycerol. O-1-Alk-1-enyl-2-acyl-sn-glycero-3-phosphoethanolamine + CMP <=> 1-Alkenyl-2-acylglycerol + CDP-ethanolamine (R07384, EC 2.7.8.1). Catalysed by ethanolaminephosphotransferase: CGB_F0130C.
- O-1-Alk-1-enyl-2-acyl-sn-glycero-3-phosphoethanolamine <=> 2-Acyl-1-(1-alkenyl)-sn-glycero-3-phosphate. O-1-Alk-1-enyl-2-acyl-sn-glycero-3-phosphoethanolamine + H2O <=> 2-Acyl-1-(1-alkenyl)-sn-glycero-3-phosphate + Ethanolamine (R07385, EC 3.1.4.4). Catalysed by phospholipase D1/2: CGB_E1700C, phospholipase D.
- Phosphatidylinositol-3,4,5-trisphosphate <=> 1-Phosphatidyl-D-myo-inositol 4,5-bisphosphate. Phosphatidylinositol-3,4,5-trisphosphate + H2O <=> 1-Phosphatidyl-D-myo-inositol 4,5-bisphosphate + Orthophosphate (R04513, EC 3.1.3.67). Catalysed by phosphatidylinositol-3,4,5-trisphosphate 3-phosphatase and dual-specificity protein phosphatase PTEN: CGB_I3480W.
- N-Acetyl-D-galactosaminyl-(N-acetylneuraminyl)-D-galactosyl-D-glucosylceramide <=> GM3. N-Acetyl-D-galactosaminyl-(N-acetylneuraminyl)-D-galactosyl-D-glucosylceramide + H2O <=> GM3 + N-Acetyl-D-galactosamine (R04586, EC 3.2.1.52). Catalysed by hexosaminidase: CGB_F1600C.
- 5-Hydroxyindoleacetaldehyde <=> 5-Hydroxyindoleacetate. 5-Hydroxyindoleacetaldehyde + NAD+ + H2O <=> 5-Hydroxyindoleacetate + H+ + NADH (R04903, EC 1.2.1.3). Catalysed by aldehyde dehydrogenase (NAD+): CGB_D1930W, CGB_D4470W, CGB_F1340C, CGB_M0210C; aldehyde dehydrogenase family 7 member A1: CGB_A8240C.
- 5-Hydroxykynurenamine <=> 4,6-Dihydroxyquinoline. 5-Hydroxykynurenamine + H2O + Oxygen <=> 4,6-Dihydroxyquinoline + Ammonia + Hydrogen peroxide + H2O (R04908, EC 1.4.3.4). Catalysed by monoamine oxidase: CGB_D1100W.
- 5-Hydroxykynurenamine <=> 5-Hydroxykynurenine. 5-Hydroxykynurenamine + CO2 <=> 5-Hydroxykynurenine (R04909, EC 4.1.1.28). Catalysed by aromatic-L-amino-acid/L-tryptophan decarboxylase: CGB_D3190W.
- Se-Methyl-L-selenocysteine <=> Methaneselenol. Se-Methyl-L-selenocysteine + H2O <=> Pyruvate + Ammonia + Methaneselenol (R09366, EC 4.4.1.1). Catalysed by cystathionine gamma-lyase: CGB_N2470C.
- L-Selenocysteine <=> L-Selenocystathionine. O-Phosphorylhomoserine + L-Selenocysteine <=> L-Selenocystathionine + Orthophosphate (R04944, EC 2.5.1.48). Catalysed by cystathionine gamma-synthase: CGB_C1710W.
- Selenohomocysteine <=> L-Selenomethionine. Selenohomocysteine + 5-Methyltetrahydropteroyltri-L-glutamate <=> L-Selenomethionine + Tetrahydropteroyltri-L-glutamate (R09365, EC 2.1.1.14). Catalysed by 5-methyltetrahydropteroyltriglutamate--homocysteine methyltransferase: CGB_K1510C.
- L-Selenomethionine <=> Methaneselenol. L-Selenomethionine + H2O <=> Methaneselenol + Ammonia + 2-Oxobutanoate (R04770, EC 4.4.1.1). Catalysed by cystathionine gamma-lyase: CGB_N2470C.
- L-Selenomethionine <=> Selenomethionyl-tRNA(Met). ATP + L-Selenomethionine + tRNA(Met) <=> AMP + Diphosphate + Selenomethionyl-tRNA(Met) (R04773, EC 6.1.1.10). Catalysed by methionyl-tRNA synthetase: CGB_B0060C, methionyl-tRNA synthetase (CGB_D7240W).
- L-Selenocysteine <=> L-Selenocystathionine. O-Succinyl-L-homoserine + L-Selenocysteine <=> L-Selenocystathionine + Succinate (R04946, EC 2.5.1.48). Catalysed by cystathionine gamma-synthase: CGB_C1710W.
- GA2 <=> Lactosylceramide. GA2 + H2O <=> Lactosylceramide + N-Acetyl-D-galactosamine (R03492, EC 3.2.1.52). Catalysed by hexosaminidase: CGB_F1600C.
- trans-3-Chloroacrylic acid <=> trans-3-Chloroallyl aldehyde. trans-3-Chloroallyl aldehyde + H2O <=> trans-3-Chloroacrylic acid + 2 H+ (R05237, EC 1.2.1.3). Catalysed by aldehyde dehydrogenase (NAD+): CGB_D1930W, CGB_D4470W, CGB_F1340C, CGB_M0210C.
- trans-3-Chloroallyl aldehyde <=> trans-3-Chloro-2-propene-1-ol. trans-3-Chloro-2-propene-1-ol + NAD+ <=> trans-3-Chloroallyl aldehyde + NADH + H+ (R05233, EC 1.1.1.1). Catalysed by S-(hydroxymethyl)glutathione dehydrogenase / alcohol dehydrogenase: CGB_M2320C; alcohol dehydrogenase, propanol-preferring: CGB_E0680C, CGB_G6110W.
- cis-3-Chloroacrylic acid <=> cis-3-Chloroallyl aldehyde. cis-3-Chloroallyl aldehyde + H2O <=> cis-3-Chloroacrylic acid + 2 H+ (R05238, EC 1.2.1.3). Catalysed by aldehyde dehydrogenase (NAD+): CGB_D1930W, CGB_D4470W, CGB_F1340C, CGB_M0210C.
- cis-3-Chloroallyl aldehyde <=> cis-3-Chloro-2-propene-1-ol. cis-3-Chloro-2-propene-1-ol + NAD+ <=> cis-3-Chloroallyl aldehyde + NADH + H+ (R05234, EC 1.1.1.1). Catalysed by S-(hydroxymethyl)glutathione dehydrogenase / alcohol dehydrogenase: CGB_M2320C; alcohol dehydrogenase, propanol-preferring: CGB_E0680C, CGB_G6110W.
- Chloroacetic acid <=> Chloroacetaldehyde. Chloroacetaldehyde + NAD+ + H2O <=> Chloroacetic acid + NADH + H+ (R05286, EC 1.2.1.3). Catalysed by aldehyde dehydrogenase (NAD+): CGB_D1930W, CGB_D4470W, CGB_F1340C, CGB_M0210C.
- 1-Phosphatidyl-1D-myo-inositol 3,5-bisphosphate <=> 1-Phosphatidyl-1D-myo-inositol 3-phosphate. ATP + 1-Phosphatidyl-1D-myo-inositol 3-phosphate <=> ADP + 1-Phosphatidyl-1D-myo-inositol 3,5-bisphosphate (R05802, EC 2.7.1.150). Catalysed by 1-phosphatidylinositol-3-phosphate 5-kinase: CGB_D6020C, CGB_M2220W.
- L-Allothreonine <=> Glycine. L-Allothreonine <=> Glycine + Acetaldehyde (R06171, EC 4.1.2.48). Catalysed by threonine aldolase: CGB_C6780W.
- D-Arabitol <=> D-Ribulose. D-Arabitol + NAD+ <=> D-Ribulose + NADH + H+ (R07134, EC 1.1.1.250). Catalysed by D-arabinitol 2-dehydrogenase: CGB_C7670W.
- D-Arabitol <=> D-Xylulose. D-Arabitol + NADP+ <=> D-Xylulose + NADPH + H+ (R07143, EC 1.1.1.287). Catalysed by D-arabinitol dehydrogenase (NADP+): CGB_C1260W.
- D-Arabitol <=> D-Ribulose. D-Arabitol + NADP+ <=> D-Ribulose + NADPH + H+ (R07144, EC 1.1.1.287). Catalysed by D-arabinitol dehydrogenase (NADP+): CGB_C1260W.
- D-Sorbitol <=> L-Sorbose. D-Sorbitol + NADP+ <=> L-Sorbose + NADPH + H+ (R07346, EC 1.1.1.289). Catalysed by sorbose reductase: CGB_D1070C.
- (R)-Lipoate <=> Lipoyl-AMP. ATP + (R)-Lipoate <=> Diphosphate + Lipoyl-AMP (R07770, EC 6.3.1.20). Catalysed by lipoate---protein ligase: CGB_B6090C.
- Phosphatidylinositol-3,4,5-trisphosphate <=> 1-Phosphatidyl-1D-myo-inositol 3,4-bisphosphate. Phosphatidylinositol-3,4,5-trisphosphate + H2O <=> 1-Phosphatidyl-1D-myo-inositol 3,4-bisphosphate + Orthophosphate (R09827, EC 3.1.3.36). Catalysed by inositol polyphosphate 5-phosphatase INPP5B/F: CGB_K0240W; synaptojanin: CGB_C1010W.
- Leukotriene C4 <=> Leukotriene D4. Leukotriene C4 + H2O <=> Leukotriene D4 + L-Glutamate (R09875, EC 3.4.19.14). Catalysed by gamma-glutamyltranspeptidase / glutathione hydrolase / leukotriene-C4 hydrolase: CGB_D3770C.
- 1D-chiro-Inositol <=> 1-Keto-D-chiro-inositol. 1D-chiro-Inositol + NAD+ <=> 1-Keto-D-chiro-inositol + NADH + H+ (R09951, EC 1.1.1.369). Catalysed by myo-inositol 2-dehydrogenase / D-chiro-inositol 1-dehydrogenase: CGB_C0370W, CGB_E1110W, CGB_I4550W, CGB_I4560W.
- Linamarin <=> Acetone cyanohydrin. Linamarin + H2O <=> Acetone cyanohydrin + beta-D-Glucose (R10040, EC 3.2.1.21). Catalysed by beta-glucosidase: CGB_C3600W, CGB_H0410W, CGB_K4500C, CGB_K4630W, CGB_L0110W.
- L-Rhamnose <=> L-Rhamnono-1,4-lactone. L-Rhamnose + NADP+ <=> L-Rhamnono-1,4-lactone + NADPH + H+ (R10788, EC 1.1.1.377, 1.1.1.378). Catalysed by L-rhamnose 1-dehydrogenase: CGB_A0020C.
- Very-long-chain (3R)-3-hydroxyacyl-CoA <=> Very-long-chain 3-oxoacyl-CoA. Very-long-chain (3R)-3-hydroxyacyl-CoA + NADP+ <=> Very-long-chain 3-oxoacyl-CoA + NADPH + H+ (R10826, EC 1.1.1.330). Catalysed by 17beta-estradiol 17-dehydrogenase / very-long-chain 3-oxoacyl-CoA reductase: CGB_H1290C.
- Very-long-chain (3R)-3-hydroxyacyl-CoA <=> Very-long-chain trans-2,3-dehydroacyl-CoA. Very-long-chain (3R)-3-hydroxyacyl-CoA <=> Very-long-chain trans-2,3-dehydroacyl-CoA + H2O (R10827, EC 4.2.1.134). Catalysed by very-long-chain (3R)-3-hydroxyacyl-CoA dehydratase: CGB_E0700C.
- L-Allothreonine <=> L-2-Amino-3-oxobutanoic acid. L-Allothreonine + NADP+ <=> L-2-Amino-3-oxobutanoic acid + NADPH + H+ (R10851, EC 1.1.1.381). Catalysed by 3-hydroxy acid dehydrogenase / malonic semialdehyde reductase: CGB_B6450C, CGB_C8020W.
- 1-Phosphatidyl-1D-myo-inositol 3,5-bisphosphate <=> 1-Phosphatidyl-1D-myo-inositol 5-phosphate. 1-Phosphatidyl-1D-myo-inositol 3,5-bisphosphate + H2O <=> 1-Phosphatidyl-1D-myo-inositol 5-phosphate + Orthophosphate (R10928, EC 3.1.3.95). Catalysed by myotubularin-related protein 6/7/8: CGB_A3520W.
- (S)-2-Aminobutanoate <=> 2-Oxobutanoate. (S)-2-Aminobutanoate + 2-Oxoglutarate <=> 2-Oxobutanoate + L-Glutamate (R10991, EC 2.6.1.42). Catalysed by branched-chain amino acid aminotransferase: CGB_L3730W, CGB_N1380W.
- (S)-2-Aminobutanoate <=> gamma-L-Glutamyl-L-2-aminobutyrate. ATP + L-Glutamate + (S)-2-Aminobutanoate <=> ADP + Orthophosphate + gamma-L-Glutamyl-L-2-aminobutyrate (R10993, EC 6.3.2.2). Catalysed by glutamate---cysteine ligase catalytic subunit: CGB_N0280C.
- gamma-L-Glutamyl-L-2-aminobutyrate <=> Ophthalmate. ATP + gamma-L-Glutamyl-L-2-aminobutyrate + Glycine <=> ADP + Orthophosphate + Ophthalmate (R10994, EC 6.3.2.3). Catalysed by glutathione synthase: CGB_D8740C.
- L-Rhamnose <=> L-Rhamnono-1,4-lactone. L-Rhamnose + NAD+ <=> L-Rhamnono-1,4-lactone + NADH + H+ (R10995, EC 1.1.1.378). Catalysed by L-rhamnose 1-dehydrogenase: CGB_A0020C.
- (R)-Lipoate <=> Enzyme N6-(lipoyl)lysine. ATP + (R)-Lipoate + [Lipoyl-carrier protein]-L-lysine <=> Protein N6-(lipoyl)lysine + AMP + Diphosphate (R11143, EC 6.3.1.20). Catalysed by lipoate---protein ligase: CGB_B6090C.
- Isomaltose <=> D-Glucose. Isomaltose + H2O <=> alpha-D-Glucose + D-Glucose (R01718, EC 3.2.1.10). Catalysed by oligo-1,6-glucosidase: CGB_E0010C.
- 1-Phosphatidyl-1D-myo-inositol 3,5-bisphosphate <=> 1-Phosphatidyl-1D-myo-inositol 3-phosphate. 1-Phosphatidyl-1D-myo-inositol 3,5-bisphosphate + H2O <=> 1-Phosphatidyl-1D-myo-inositol 3-phosphate + Orthophosphate (R12124, EC 3.1.3.-). Catalysed by phosphatidylinositol 3,5-bisphosphate 5-phosphatase: CGB_E2310C.
- (R)-Lipoate <=> Lipoylprotein. ATP + (R)-Lipoate + Glycine cleavage system H <=> Lipoylprotein + AMP + Diphosphate (R12433, EC 6.3.1.20). Catalysed by lipoate---protein ligase: CGB_B6090C.
- Dihydrolipoate <=> Dihydrolipoyl-AMP. ATP + Dihydrolipoate <=> Dihydrolipoyl-AMP + Diphosphate (R12434). Catalysed by lipoate---protein ligase: CGB_B6090C.
- C22972 <=> C22966 + Hexadecanoic acid. C22972 + H2O <=> C22966 + Hexadecanoic acid (R12687, EC 3.-.-.-). Catalysed by GPI inositol-deacylase: CGB_F2340W.
- C22966 <=> C22967. C22966 + H2O <=> C22967 + Unsaturated fatty acid (R13395, EC 3.1.1.-). Catalysed by post-GPI attachment to proteins factor 3: CGB_C9590W.
- Daidzin <=> Daidzein. Daidzin + H2O <=> Daidzein + beta-D-Glucose (R13051, EC 3.2.1.21). Catalysed by beta-glucosidase: CGB_C3600W, CGB_H0410W, CGB_K4500C, CGB_K4630W, CGB_L0110W.

## Other genes on the map
- CGB_E3100C: ubiquinol-cytochrome c reductase iron-sulfur subunit, mitochondrial precursor [K00411; EC 7.1.1.8]
- cytochrome c1 (CGB_F5640C): Cyt1p [K00413]
- CGB_D2590C: ubiquinol-cytochrome c reductase complex core protein 2 precursor [K00415]
- CGB_F1640W: hypothetical protein [K00416]
- CGB_D7440W: ubiquinol-cytochrome-c reductase [K00417]
- CGB_L3420C: ubiquinol-cytochrome c reductase complex 7.3 kDa protein [K00419]
- CGB_D1510C: hypothetical protein [K00420]
- CGB_D8370W: stearoyl-CoA 9-desaturase [K00507; EC 1.14.19.1]
- CGB_G6340W: hydrogen-exporting ATPase [K01535; EC 7.1.2.1]
- CGB_N2030C: plasma membrane H(+)-ATPase 1 [K01535; EC 7.1.2.1]
- CGB_G3010C: hypothetical protein [K01549]
- CGB_C1510C: ATP synthase [K02127]
- CGB_F3520C: ATP synthase alpha chain, mitochondrial precursor [K02132]
- CGB_F6010W: ATP synthase beta chain, mitochondrial precursor [K02133; EC 7.1.2.2]
- CGB_B9400W: ATP synthase delta chain, mitochondrial precursor [K02134]
- CGB_J2240C: hypothetical protein [K02135]
- CGB_E0720W: ATP synthase gamma chain, mitochondrial precursor [K02136]
- CGB_D5840C: hypothetical protein [K02137]
- CGB_A1410C: subunit d of the stator stalk of mitochondrial F1F0 ATP synthase required for ATP synthesis; Atp7p [K02138]
- CGB_C7580C: hydrogen-transporting ATP synthase [K02139]
- CGB_C5710W: hypothetical protein [K02140]
- CGB_D3410C: hypothetical protein [K02141]
- CGB_C8280C: hypothetical protein [K02142]
- CGB_A5440C: hypothetical protein [K02143]
- CGB_A8010W: hypothetical protein [K02144]
- CGB_E2790C: vacuolar membrane ATPase subunit A [K02145; EC 7.1.2.2]
- CGB_A4420W: vacuolar ATP synthase subunit D [K02146]
- CGB_H1710W: vacuolar ATP synthase [K02147]
- CGB_C0570C: hypothetical protein [K02148]
- CGB_C9150C: vacuolar ATP synthase subunit D [K02149]
- CGB_A6180W: vacuolar ATP synthase subunit E [K02150]
- CGB_F2470W: hypothetical protein [K02151]
- CGB_F4150W: hypothetical protein [K02152]
- CGB_D4750C: vacuolar (H+)-ATPase subunit [K02154]
- CGB_B3150C: hypothetical protein [K02155]
- CGB_K0260W: vacuolar ATP synthase 16 kDa proteolipid subunit [K02155]
- CGB_A1130W: aerobic respiration-related protein [K02258]
- CGB_L2610W: hypothetical protein [K02260]
- CGB_K0340C: cytochrome c oxidase subunit V [K02263]
- CGB_A2610W: cytochrome-c oxidase chain VI precursor [K02264]
- CGB_D2180C: cytochrome c oxidase polypeptide IV, mitochondrial precursor [K02265]
- CGB_C8050W: X15341 cytochrome c oxidase subunit [K02266]
- CGB_F4700C: hypothetical protein [K02267]
- CGB_N2110C: hypothetical protein [K02272]
- CGB_M1250C: glucosamine-6-phosphate isomerase [K02564; EC 3.5.99.6]
- CGB_H0240W: hypothetical protein [K03372; EC 2.3.1.-]
- CGB_I3310W: hydrogen-transporting ATPase [K03661]
- CGB_A9050C: NADH dehydrogenase [K03885; EC 1.6.5.9]
- CGB_G5610C: 64 kDa mitochondrial NADH dehydrogenase [K03885; EC 1.6.5.9]
- CGB_M2440C: hypothetical protein [K03937]
- CGB_M1620W: hypothetical protein [K03939]
- CGB_L1040W: NADH dehydrogenase 10.5K chain [K03946]
- CGB_B1600W: hypothetical protein [K03948]
- CGB_M3330C: hypothetical protein [K03949]
- CGB_A6050W: hypothetical protein [K03950]
- CGB_D3050C: hypothetical protein [K03952]
- CGB_D3300W: NADH dehydrogenase (ubiquinone) [K03953]
- CGB_D7150C: acyl carrier [K03955]
- CGB_D7420W: acyl carrier protein (acp) [K03955]
- CGB_H3590C: hypothetical protein [K03959]
- CGB_C6600W: hypothetical protein [K03963]
- CGB_B3610C: hypothetical protein [K03964]
- CGB_E2030W: hypothetical protein [K03965]
- CGB_H0690C: GPI-anchor transamidase [K05289]
- CGB_F1560C: GPI-anchor transamidase [K05290]
- CGB_F4040C: hypothetical protein [K05291]
- CGB_G4690W: hypothetical protein [K05292]
- CGB_A3630C: cell division cycle protein 91 [K05293]
- CGB_B9530C: hypothetical protein [K05535; EC 2.4.1.-]
- CGB_J2430W: hypothetical protein [K05535; EC 2.4.1.-]
- CGB_A8040W: hypothetical protein [K08738]
- CGB_D5300C: delta-12 fatty acid desaturase [K10256; EC 1.14.19.6, 1.14.19.22]
- cell viability protein (CGB_E5240C): Ydr339cp [K11352]
- CGB_H2440C: hypothetical protein [K11353]
- CGB_H4410C: 6-phosphofructo-2-kinase/fructose-2,6-bisphosphatase bifunctional enzyme [K19029; EC 2.7.1.105, 3.1.3.46]
- CGB_A6450W: cytoplasm protein [K19030; EC 2.7.1.105, 3.1.3.46]
- CGB_F5110C: glycerol transporter [K25162]
- CGB_D1630W: protein CWH43 [K27881]

## Modules complete in this genome
- Valine/isoleucine biosynthesis, pyruvate => valine / 2-oxobutanoate => isoleucine (M00019)
- Shikimate pathway, phosphoenolpyruvate + erythrose-4P => chorismate (M00022)
- Tryptophan biosynthesis, chorismate => tryptophan (M00023)
- Tyrosine biosynthesis, chorismate => HPP => tyrosine (M00025)
- GABA (gamma-Aminobutyrate) shunt (M00027)
- C10-C20 isoprenoid biosynthesis, non-plant eukaryotes (M00367)
- Histidine biosynthesis, PRPP => histidine (M00026)
- Ornithine biosynthesis, glutamate => ornithine (M00028)
- Lysine biosynthesis, AAA pathway, 2-oxoglutarate => 2-aminoadipate => lysine (M00030)
- Ubiquinone biosynthesis, eukaryotes, 4-hydroxybenzoate + polyprenyl-PP => ubiquinone (M00128)
- Adenine ribonucleotide biosynthesis, IMP => ADP,ATP (M00049)
- Guanine ribonucleotide biosynthesis, IMP => GDP,GTP (M00050)
- De novo pyrimidine biosynthesis, glutamine (+ PRPP) => UMP (M00051)
- Pyrimidine ribonucleotide biosynthesis, UMP => UDP/UTP,CDP/CTP (M00052)
- Polyamine biosynthesis, arginine => ornithine => putrescine (M00134)
- Formaldehyde assimilation, xylulose monophosphate pathway (M00344)
- Deoxyribonucleotide biosynthesis, ADP/GDP/CDP/UDP => dATP/dGTP/dCTP/dUTP (M00053)
- Leucine degradation, leucine => acetoacetate + acetyl-CoA (M00036)
- beta-Oxidation, acyl-CoA synthesis (M00086)
- C1-unit interconversion, eukaryotes (M00141)
- Cysteine biosynthesis, homocysteine + serine => cysteine (M00338)
- Succinate dehydrogenase (ubiquinone) (M00148)
- Citrate cycle, first carbon oxidation, oxaloacetate => 2-oxoglutarate (M00010)
- Citrate cycle, second carbon oxidation, 2-oxoglutarate => oxaloacetate (M00011)
- Glyoxylate cycle (M00012)
- Glycolysis, core module involving three-carbon compounds (M00002)
- Gluconeogenesis, oxaloacetate => fructose-6P (M00003)
- Pentose phosphate pathway (Pentose phosphate cycle) (M00004)
- PRPP biosynthesis, ribose-5P => PRPP (M00005)
- Lysine biosynthesis, 2-oxoglutarate => 2-oxoadipate (M00433)
- Pentose phosphate pathway, oxidative phase, glucose-6P => ribulose-5P (M00006)
- Glycolysis (Embden-Meyerhof pathway), glucose => pyruvate (M00001)
- Pentose phosphate pathway, non-oxidative phase, fructose-6P => ribose-5P (M00007)
- Citrate cycle (TCA cycle, Krebs cycle) (M00009)
- Ergocalciferol biosynthesis, FPP => ergosterol/ergocalciferol (M00102)
- Proline biosynthesis, glutamate => proline (M00015)
- Threonine biosynthesis, aspartate => homoserine => threonine (M00018)
- Coenzyme A biosynthesis, pantothenate => CoA (M00120)
- Biotin biosynthesis, pimeloyl-ACP/CoA => biotin (M00123)
- Acylglycerol degradation (M00098)
- Sphingosine degradation (M00100)
- Assimilatory sulfate reduction, sulfate => H2S (M00176)
- UDP-Glc biosynthesis, Glc => UDP-Glc (M00549)
- Glycine cleavage system (M00621)
- UDP-Gal biosynthesis, Gal => UDP-Gal (M00554)
- N-glycosylation by oligosaccharyltransferase (M00072)
- Isoleucine biosynthesis, threonine => 2-oxobutanoate => isoleucine (M00570)
- Leucine biosynthesis, 2-oxoisovalerate => 2-oxoisocaproate (M00432)
- Fatty acid biosynthesis, initiation (M00082)
- Fatty acid biosynthesis, elongation (M00083)
- Pyruvate oxidation, pyruvate => acetyl-CoA (M00307)
- beta-Oxidation (M00087)
- Phosphatidylcholine (PC) biosynthesis, PE => PC (M00091)
- Phosphatidylethanolamine (PE) biosynthesis, PA => PS => PE (M00093)
- Ceramide biosynthesis (M00094)
- Heme biosynthesis, animals and fungi, glycine => heme (M00868)
- Arginine biosynthesis, ornithine => arginine (M00844)
- Glycogen degradation, glycogen => glucose-6P (M00855)
- Glycogen biosynthesis, glucose-1P => glycogen/starch (M00854)
- Lipoic acid biosynthesis, eukaryotes, octanoyl-ACP => dihydrolipoyl-H (M00882)
- UDP-GlcNAc biosynthesis, eukaryotes, Fru-6P => UDP-GlcNAc (M00892)
- Pyrimidine deoxyribonucleotide biosynthesis, UDP => dTTP (M00938)
- Proline degradation, proline => glutamate (M00970)
- Proline metabolism (M00972)
- Pyridoxal phosphate biosynthesis, R5P + glyceraldehyde-3P + glutamine => pyridoxal-P (M00916)
- Ergothioneine biosynthesis, fungi, histidine => ergothioneine (M01061)
- UDP-Galf biosynthesis, UDP-Glc => UDP-Galf (M01004)
- GDP-Man biosynthesis, Man => GDP-Man (M01015)
- GDP-Man biosynthesis, Fru-6P => GDP-Man (M01000)
